One subsystem of AGORA2 Escherichia coli 2 4168, a genome-scale metabolic model of Escherichia coli 2 4168, version 2.01: 5 reactions and 6 genes.

reaction | equation | compartment | EC | gene rule | PMID
6-phospho-3-hexuloisomerase | D-arabino-6-Phospho-hex-3-ulose <=> D-Fructose 6-phosphate | cytosol | 5.3.1.27 | WP_001149591.1 or EC24168_RS09715 | -
alpha,beta-Dihydroxyethyl-TPP:formaldehyde glycolaldehydetransferase | alpha,beta-Dihydroxyethyl-ThDP + formaldehyde <=> glycerone + H+ + Thiamine diphosphate | cytosol | - | WP_000006797.1 | -
D-Xylulose-5-phosphate:formaldehyde glycolaldehydetransferase | formaldehyde + D-xylulose 5-phosphate(2-) <=> glycerone + Glyceraldehyde 3-phosphate | cytosol | - | WP_000006797.1 | -
formaldehyde dehydrogenase | hydroxymethylglutathione + NAD+ <=> S-formylglutathionate(1-) + H+ + NADH | cytosol | 1.1.1, 1.1.1.284 | EC24168_RS21060 or WP_000842100.1 | -
S-(hydroxymethyl)glutathione:NADP+ oxidoreductase | S-(hydroxymethyl)glutathione(1-) + NADP+ <=> S-formylglutathionate(1-) + H+ + NADPH | cytosol | 1.1.1.284 | WP_000646173.1 or (WP_000842100.1 or EC24168_RS21060) | -

Subsystem: Methane metabolism